One subsystem of PlantCoreMetabolism v1.3.0 (sshameer/Sorghum), a genome-scale metabolic model of Zea mays: 3 reactions and 3 genes.

1. CHORISMATEMUT-RXN:Chorismate mutase, EC 5.4.99.5
   Chorismate -> Prephenate  (plastid)

2. PREPHENATE-TRANSAMINE-RXN:glutamate-prephenate aminotransferase, EC 2.6.1.79
   L-Glutamate + Prephenate -> CPD-659 + 2-KETOGLUTARATE  (plastid)
   Genes: Zm00001d010190 or Zm00001d042685

3. RXN-5682:NIL, EC 1.3.1.43
   NADP + CPD-659 -> L-Tyrosine + NADPH + CARBON-DIOXIDE  (plastid)
   Genes: Zm00001d046168

Subsystem: tyrosinebiosynthesisII